One subsystem of AGORA2 Escherichia coli 95 0941, a genome-scale metabolic model of Escherichia coli 95 0941, version 2.01: 5 reactions and 3 genes.

- CMP-N-acetyl-beta-neuraminate(2-) + ganglioside GM1 <-> CMP + GD1b + H+ in the cytosol. GD1b synthase, encoded by WP_000347235.1 or EC950941_RS0108490.
- N-Acetyl-D-galactosaminyl-1,4-beta-N-acetylneuraminyl-2,3-alpha-D- galactosyl-1,4-beta-D-glucosylceramide + CMP-N-acetyl-beta-neuraminate(2-) <-> CMP + GD2 + H+ in the cytosol. GD2 synthase, encoded by WP_000347235.1 or EC950941_RS0108490.
- CMP-N-acetyl-beta-neuraminate(2-) + GT1a <-> CMP + GQ1 + H+ in the cytosol. GQ1 synthase, encoded by EC950941_RS0108490 or WP_000347235.1.
- CMP-N-acetyl-beta-neuraminate(2-) + N-acetylneuraminosyl-D-galactosyl-N-acetyl-D-galactosaminyl-(N-acetylneuraminosyl)-D-galactosyl-D-glucosylceramide dianion <-> CMP + GT1b + H+ in the cytosol. GT1b synthase, encoded by EC950941_RS0108490 or WP_000347235.1.
- GT1b + H2O -> N-acetylneuraminate + GD1b in the cytosol. Sialidase, Cytosol (Neu2), encoded by WP_000871512.1. MetaNetX MNXR85310.

Subsystem: O-glycan degradation